AGORA2 Anaerostipes caccae DSM 14662: CoA synthesis
Organism: Anaerostipes caccae DSM 14662
11 reactions and 10 genes.

1. acyl-carrier protein synthase (ACPS1), EC 2.7.8.7
   apoprotein + Coenzyme A => acyl carrier protein + proton + adenosine 3,5-bismonophosphate(4-)  (cytosol)
   Genes: 411490.6.peg.1285
   MetaNetX MNXR81542

2. 3-methyl-2-oxobutanoate hydroxymethyltransferase (MOHMT), EC 2.1.2.11
   3-methyl-2-oxobutanoate + Water + 5,10-Methylenetetrahydrofolate => 2-Dehydropantoate + 5,6,7,8-Tetrahydrofolate  (cytosol)
   Genes: 411490.6.2885.peg
   MetaNetX MNXR3626

3. 2-dehydropantoate 2-reductase (DPR), EC 1.1.1.169
   2-Dehydropantoate + proton + Nicotinamide adenine dinucleotide phosphate - reduced => Nicotinamide adenine dinucleotide phosphate + (R)-Pantoate  (cytosol)
   Genes: 411490.6.1730.peg or 411490.6.2063.peg

4. pantothenate synthase (PANTS), EC 6.3.2.1
   beta-alanine + ATP + (R)-Pantoate => AMP + proton + (R)-Pantothenate + Diphosphate  (cytosol)
   Genes: 411490.6.2886.peg
   MetaNetX MNXR4088

5. Pantothenate Kinase (PNTK), EC 2.7.1.33
   ATP + (R)-Pantothenate => D-4-Phosphopantothenate + ADP + proton  (cytosol)
   Genes: 411490.6.319_9.peg
   Rhea 16376; KEGG R03018; MetaNetX MNXR103050

6. Phosphopantothenate-Cysteine Ligase (PPNCL3), EC 6.3.2.-, 6.3.2.5
   D-4-Phosphopantothenate + ATP + L-cysteine => N-((R)-4-Phosphopantothenoyl)-L-cysteine + AMP + proton + Diphosphate  (cytosol)
   Genes: 411490.6.peg.2888
   Rhea 25159; KEGG R04230; MetaNetX MNXR103120

7. Phosphopantothenoylcysteine Decarboxylase (PPCDC), EC 4.1.1.36
   N-((R)-4-Phosphopantothenoyl)-L-cysteine + proton => Carbon dioxide + Pantetheine 4-phosphate  (cytosol)
   Genes: 411490.6.2888.peg
   Rhea 16796; KEGG R03269; MetaNetX MNXR103098

8. Phosphopantetheine Adenylyltransferase (Ec 2.7.7.3) (PTPAT)
   ATP + proton + Pantetheine 4-phosphate => Dephospho-CoA + Diphosphate  (cytosol)
   Genes: 411490.6.432_15.peg
   MetaNetX MNXR4514

9. Dephospho Coenzyme A Kinase (DPCOAK), EC 2.7.1.24
   ATP + Dephospho-CoA => ADP + Coenzyme A + proton  (cytosol)
   Genes: 411490.6.1807_12.peg
   Rhea 18248; KEGG R00130; MetaNetX MNXR97762

10. ATP:Pantothenate 4-Phosphotransferase (r0578), EC 2.7.1.33
   ATP + pantetheine <=> ADP + proton + Pantetheine 4-phosphate  (cytosol)
   Genes: 411490.6.319_9.peg
   MetaNetX MNXR5843

11. (R)-4-Phosphopantothenate:L-Cysteine Ligase Ec:6.3.2.5 (r0671)
   D-4-Phosphopantothenate + CTP + L-cysteine => N-((R)-4-Phosphopantothenoyl)-L-cysteine + CMP + proton + Diphosphate  (cytosol)
   Genes: 411490.6.2888.peg
   MetaNetX MNXR4400